Pathway: Biosynthesis of various plant secondary metabolites - Buchnera aphidicola APS (Acyrthosiphon pisum)
KEGG pathway buc00999
Organism: Buchnera aphidicola APS (Acyrthosiphon pisum) (Prokaryotes > Bacteria > Enterobacteria > Buchnera)
Derived from the reference map by orthology, which does not show that the pathway is active here.
Class: Metabolism > Biosynthesis of other secondary metabolites

Reactions
* L-Methionine => S-Adenosyl-L-methionine. Orthophosphate + Diphosphate + S-Adenosyl-L-methionine <=> ATP + L-Methionine + H2O (R00177, EC 2.5.1.6). Catalysed by S-adenosylmethionine synthetase: metK (BU408).
* 3-Dehydroshikimate => 3,5-Dehydroshikimate. 3-Dehydroshikimate + NADP+ <=> 3,5-Dehydroshikimate + NADPH + H+ (R12885, EC 1.1.1.25). Catalysed by shikimate dehydrogenase: aroE (BU493).
